A KEGG organism pathway
Organism: Anoxybacillus gonensis (Prokaryotes > Bacteria > Bacilli > Anoxybacillus)
The steps and any description are KEGG's general ones. This genome's genes are matched to them by orthology.
Only part of this genome's gene assignments is listed here. (part 6 of 7)

## Further reactions
- Itaconate <=> Itaconyl-CoA. ATP + Itaconate + CoA <=> ADP + Orthophosphate + Itaconyl-CoA (R02404, EC 6.2.1.5). Catalysed by succinyl-CoA synthetase alpha subunit: AFK25_05610; succinyl-CoA synthetase beta subunit: sucC.
- Glycerone phosphate <=> Methylglyoxal. Glycerone phosphate <=> Methylglyoxal + Orthophosphate (R01016, EC 4.2.3.3). Catalysed by methylglyoxal synthase: AFK25_08805.
- GTP <=> Guanosine 3'-diphosphate 5'-triphosphate. ATP + GTP <=> AMP + Guanosine 3'-diphosphate 5'-triphosphate (R00429, EC 2.7.6.5). Catalysed by GTP diphosphokinase / guanosine-3',5'-bis(diphosphate) 3'-diphosphatase: AFK25_10770; GTP pyrophosphokinase: AFK25_03545.
- Guanosine 3'-diphosphate 5'-triphosphate <=> Guanosine 3',5'-bis(diphosphate). Guanosine 3'-diphosphate 5'-triphosphate + H2O <=> Guanosine 3',5'-bis(diphosphate) + Orthophosphate (R03409, EC 3.6.1.11, 3.6.1.40). Catalysed by exopolyphosphatase / guanosine-5'-triphosphate,3'-diphosphate pyrophosphatase: AFK25_04770.
- Guanosine 3',5'-bis(diphosphate) <=> GDP. Guanosine 3',5'-bis(diphosphate) + H2O <=> GDP + Diphosphate (R00336, EC 3.1.7.2). Catalysed by GTP diphosphokinase / guanosine-3',5'-bis(diphosphate) 3'-diphosphatase: AFK25_10770.
- GDP <=> GTP. GTP + Pyruvate <=> GDP + Phosphoenolpyruvate (R00430, EC 2.7.1.40). Catalysed by pyruvate kinase: AFK25_11635.
- Guanine <=> GMP. GMP + Diphosphate <=> Guanine + 5-Phospho-alpha-D-ribose 1-diphosphate (R01229, EC 2.4.2.8). Catalysed by hypoxanthine phosphoribosyltransferase: AFK25_00370.
- Xanthine <=> Xanthosine 5'-phosphate. Xanthosine 5'-phosphate + Diphosphate <=> Xanthine + 5-Phospho-alpha-D-ribose 1-diphosphate (R02142, EC 2.4.2.8). Catalysed by hypoxanthine phosphoribosyltransferase: AFK25_00370.
- Xanthosine 5'-phosphate <=> Xanthosine. Xanthosine 5'-phosphate + H2O <=> Xanthosine + Orthophosphate (R02719, EC 3.1.3.5). Catalysed by 5'-nucleotidase / UDP-sugar diphosphatase: AFK25_13345.
- Xanthosine <=> Xanthine. Xanthosine + Orthophosphate <=> Xanthine + alpha-D-Ribose 1-phosphate (R02297, EC 2.4.2.1). Catalysed by purine-nucleoside phosphorylase: AFK25_09430; purine-nucleoside phosphorylase: AFK25_07600.
- dGTP <=> dGMP. dGTP + H2O <=> dGMP + Diphosphate (R01855, EC 3.6.1.-). Catalysed by XTP/dITP diphosphohydrolase: AFK25_11210.
- Deoxyguanosine <=> dGMP. ATP + Deoxyguanosine <=> ADP + dGMP (R01967, EC 2.7.1.113). Catalysed by deoxyguanosine kinase: AFK25_00110.
- Deoxyguanosine <=> dGMP. dGMP + H2O <=> Deoxyguanosine + Orthophosphate (R01968, EC 3.1.3.5). Catalysed by 5'-nucleotidase / UDP-sugar diphosphatase: AFK25_13345.
- Deoxyguanosine <=> Guanine. Deoxyguanosine + Orthophosphate <=> Guanine + 2-Deoxy-D-ribose 1-phosphate (R01969, EC 2.4.2.1). Catalysed by purine-nucleoside phosphorylase: AFK25_09430; purine-nucleoside phosphorylase: AFK25_07600.
- Dihydrofolate <=> Folate. Dihydrofolate + NAD+ <=> Folate + NADH + H+ (R02235, EC 1.5.1.3). Catalysed by dihydrofolate reductase: AFK25_07165.
- Folate <=> Tetrahydrofolate. Tetrahydrofolate + 2 NAD+ <=> Folate + 2 NADH + 2 H+ (R00937, EC 1.5.1.3). Catalysed by dihydrofolate reductase: AFK25_07165.
- Tetrahydrofolate <=> 10-Formyltetrahydrofolate. 10-Formyltetrahydrofolate + H2O <=> Formate + Tetrahydrofolate (R00944, EC 3.5.1.10). Catalysed by formyltetrahydrofolate deformylase: AFK25_07260.
- Folinic acid <=> 5,10-Methenyltetrahydrofolate. ATP + Folinic acid + H+ <=> ADP + Orthophosphate + 5,10-Methenyltetrahydrofolate (R02301, EC 6.3.3.2). Catalysed by 5-formyltetrahydrofolate cyclo-ligase: AFK25_10115.
- Tetrahydrofolate <=> 10-Formyltetrahydrofolate. L-Methionyl-tRNA + 10-Formyltetrahydrofolate <=> Tetrahydrofolate + N-Formylmethionyl-tRNA (R03940, EC 2.1.2.9). Catalysed by methionyl-tRNA formyltransferase: AFK25_05425.
- Tetrahydrofolate <=> 5,10-Methenyltetrahydrofolate. 5'-Phosphoribosylglycinamide + 5,10-Methenyltetrahydrofolate + H2O <=> 5'-Phosphoribosyl-N-formylglycinamide + Tetrahydrofolate (R04326, EC 2.1.2.2). Catalysed by phosphoribosylglycinamide formyltransferase 1: AFK25_01330.
- Folate <=> Tetrahydrofolate. Tetrahydrofolate + 2 NADP+ <=> Folate + 2 NADPH + 2 H+ (R00940, EC 1.5.1.3). Catalysed by dihydrofolate reductase: AFK25_07165.
- Dihydrofolate <=> Folate. Dihydrofolate + NADP+ <=> Folate + NADPH + H+ (R02236, EC 1.5.1.3). Catalysed by dihydrofolate reductase: AFK25_07165.
- L-Methionine <=> Methanethiol. O-Acetyl-L-homoserine + Methanethiol <=> L-Methionine + Acetate (R00651, EC 2.5.1.49). Catalysed by O-acetylhomoserine (thiol)-lyase: AFK25_12765.
- P1,P4-Bis(5'-adenosyl)tetraphosphate <=> ADP. P1,P4-Bis(5'-adenosyl)tetraphosphate + H2O <=> 2 ADP (R00125, EC 3.6.1.41). Catalysed by bis(5'-nucleosyl)-tetraphosphatase (symmetrical): AFK25_10470.
- Adenosine <=> Adenine. Adenosine + Orthophosphate <=> Adenine + alpha-D-Ribose 1-phosphate (R01561, EC 2.4.2.1). Catalysed by purine-nucleoside phosphorylase: AFK25_09430; purine-nucleoside phosphorylase: AFK25_07600; purine-nucleoside/S-methyl-5'-thioadenosine phosphorylase / adenosine deaminase: AFK25_05285.
- AMP <=> Adenine. AMP + Diphosphate <=> Adenine + 5-Phospho-alpha-D-ribose 1-diphosphate (R00190, EC 2.4.2.7). Catalysed by adenine phosphoribosyltransferase: AFK25_10775.
- dATP <=> dADP. dATP + Pyruvate <=> dADP + Phosphoenolpyruvate (R01138, EC 2.7.1.40). Catalysed by pyruvate kinase: AFK25_11635.
- dADP <=> dAMP. ATP + dAMP <=> ADP + dADP (R01547, EC 2.7.4.3). Catalysed by adenylate kinase: AFK25_00710.
- dAMP <=> Deoxyadenosine. dAMP + H2O <=> Deoxyadenosine + Orthophosphate (R02088, EC 3.1.3.5). Catalysed by 5'-nucleotidase / UDP-sugar diphosphatase: AFK25_13345.
- Deoxyadenosine <=> Adenine. Deoxyadenosine + Orthophosphate <=> Adenine + 2-Deoxy-D-ribose 1-phosphate (R02557, EC 2.4.2.1). Catalysed by purine-nucleoside phosphorylase: AFK25_09430; purine-nucleoside phosphorylase: AFK25_07600.
- dAMP <=> Deoxyadenosine. ATP + Deoxyadenosine <=> ADP + dAMP (R02089, EC 2.7.1.76). Catalysed by deoxyadenosine/deoxycytidine kinase: AFK25_00105.
- L-Methionine <=> L-Methionine S-oxide. L-Methionine + Thioredoxin disulfide + H2O <=> L-Methionine S-oxide + Thioredoxin (R02025, EC 1.8.4.14). Catalysed by L-methionine (R)-S-oxide reductase: AFK25_11830.
- Cob(I)yrinate a,c diamide <=> Adenosyl cobyrinate a,c diamide. Cob(I)yrinate a,c diamide + ATP <=> Adenosyl cobyrinate a,c diamide + Triphosphate (R05220, EC 2.5.1.17). Catalysed by cob(I)alamin adenosyltransferase: AFK25_09165; cob(I)alamin adenosyltransferase: AFK25_03305.
- 1-(5'-Phosphoribosyl)-5-amino-4-imidazolecarboxamide <=> 5-Amino-4-imidazolecarboxyamide. 1-(5'-Phosphoribosyl)-5-amino-4-imidazolecarboxamide + Diphosphate <=> 5-Amino-4-imidazolecarboxyamide + 5-Phospho-alpha-D-ribose 1-diphosphate (R04378, EC 2.4.2.7). Catalysed by adenine phosphoribosyltransferase: AFK25_10775.
- Hypoxanthine <=> Adenine. Adenine + H2O <=> Hypoxanthine + Ammonia (R01244, EC 3.5.4.2). Catalysed by adenine deaminase: AFK25_01350, AFK25_01395.
- Hypoxanthine <=> Deoxyinosine. Deoxyinosine + Orthophosphate <=> Hypoxanthine + 2-Deoxy-D-ribose 1-phosphate (R02748, EC 2.4.2.1). Catalysed by purine-nucleoside phosphorylase: AFK25_09430; purine-nucleoside phosphorylase: AFK25_07600.
- IMP <=> Hypoxanthine. IMP + Diphosphate <=> Hypoxanthine + 5-Phospho-alpha-D-ribose 1-diphosphate (R01132, EC 2.4.2.8). Catalysed by hypoxanthine phosphoribosyltransferase: AFK25_00370.
- Dimethylallyl diphosphate <=> tRNA containing 6-isopentenyladenosine. Dimethylallyl diphosphate + tRNA adenine <=> Diphosphate + tRNA containing 6-isopentenyladenosine (R01122, EC 2.5.1.75). Catalysed by tRNA dimethylallyltransferase: AFK25_06795.
- 3-Methyl-2-oxobutanoic acid <=> L-Valine. L-Valine + H2O + NAD+ <=> 3-Methyl-2-oxobutanoic acid + Ammonia + NADH + H+ (R01434, EC 1.4.1.9). Catalysed by leucine dehydrogenase: AFK25_09770.
- 3-Methyl-2-oxobutanoic acid <=> [Dihydrolipoyllysine-residue (2-methylpropanoyl)transferase] S-(2-methylpropanoyl)dihydrolipoyllysine. 3-Methyl-2-oxobutanoic acid + Enzyme N6-(lipoyl)lysine <=> [Dihydrolipoyllysine-residue (2-methylpropanoyl)transferase] S-(2-methylpropanoyl)dihydrolipoyllysine + CO2 (R01701, EC 1.2.4.4). Catalysed by 2-oxoisovalerate dehydrogenase E1 component subunit alpha: AFK25_09755; 2-oxoisovalerate dehydrogenase E1 component subunit beta: AFK25_09750.
- 2-Oxobutanoate <=> Propanoyl-CoA. 2 Oxidized ferredoxin + 2-Oxobutanoate + CoA <=> 2 Reduced ferredoxin + Propanoyl-CoA + CO2 + 2 H+ (R01199, EC 1.2.7.1). Catalysed by pyruvate ferredoxin oxidoreductase alpha subunit: AFK25_07875; pyruvate ferredoxin oxidoreductase gamma subunit: AFK25_07880.
- 2-Oxobutanoate <=> Propanoyl-CoA. 2-Oxobutanoate + CoA <=> Propanoyl-CoA + Formate (R06987, EC 2.3.1.54). Catalysed by formate C-acetyltransferase: AFK25_14275.
- 2-Oxobutanoate <=> 2-(alpha-Hydroxypropyl)thiamine diphosphate. 2-Oxobutanoate + Thiamin diphosphate <=> 2-(alpha-Hydroxypropyl)thiamine diphosphate + CO2 (R10996, EC 1.2.4.4). Catalysed by 2-oxoisovalerate dehydrogenase E1 component subunit alpha: AFK25_09755; 2-oxoisovalerate dehydrogenase E1 component subunit beta: AFK25_09750.
- 2-(alpha-Hydroxypropyl)thiamine diphosphate <=> Enzyme N6-(S-propyldihydrolipoyl)lysine. 2-(alpha-Hydroxypropyl)thiamine diphosphate + Enzyme N6-(lipoyl)lysine <=> Enzyme N6-(S-propyldihydrolipoyl)lysine + Thiamin diphosphate (R10997, EC 1.2.4.4). Catalysed by 2-oxoisovalerate dehydrogenase E1 component subunit alpha: AFK25_09755; 2-oxoisovalerate dehydrogenase E1 component subunit beta: AFK25_09750.
- (S)-3-Methyl-2-oxopentanoic acid <=> L-Isoleucine. L-Isoleucine + NAD+ + H2O <=> (S)-3-Methyl-2-oxopentanoic acid + Ammonia + NADH + H+ (R02196, EC 1.4.1.9). Catalysed by leucine dehydrogenase: AFK25_09770.
- (S)-3-Methyl-2-oxopentanoic acid <=> [Dihydrolipoyllysine-residue (2-methylpropanoyl)transferase] S-(2-methylbutanoyl)dihydrolipoyllysine. (S)-3-Methyl-2-oxopentanoic acid + Enzyme N6-(lipoyl)lysine <=> [Dihydrolipoyllysine-residue (2-methylpropanoyl)transferase] S-(2-methylbutanoyl)dihydrolipoyllysine + CO2 (R04225, EC 1.2.4.4). Catalysed by 2-oxoisovalerate dehydrogenase E1 component subunit alpha: AFK25_09755; 2-oxoisovalerate dehydrogenase E1 component subunit beta: AFK25_09750.
- (S)-2-Methylbutanoyl-CoA <=> [Dihydrolipoyllysine-residue (2-methylpropanoyl)transferase] S-(2-methylbutanoyl)dihydrolipoyllysine. (S)-2-Methylbutanoyl-CoA + Enzyme N6-(dihydrolipoyl)lysine <=> CoA + [Dihydrolipoyllysine-residue (2-methylpropanoyl)transferase] S-(2-methylbutanoyl)dihydrolipoyllysine (R03174, EC 2.3.1.168). Catalysed by 2-oxoisovalerate dehydrogenase E2 component (dihydrolipoyl transacylase): AFK25_09745.
- alpha-D-Glucose <=> D-Fructose (R00878, EC 5.3.1.5). Catalysed by xylose isomerase: AFK25_11400.
- D-Fructose <=> D-Fructose 6-phosphate. ATP + D-Fructose <=> ADP + D-Fructose 6-phosphate (R00760, EC 2.7.1.4). Catalysed by fructokinase: AFK25_14230.
- D-Fructose 1-phosphate <=> Glycerone phosphate. D-Fructose 1-phosphate <=> Glycerone phosphate + D-Glyceraldehyde (R02568, EC 4.1.2.13). Catalysed by fructose-bisphosphate aldolase, class II: AFK25_13970.
- D-Fructose 1-phosphate <=> D-Fructose 1,6-bisphosphate. ATP + D-Fructose 1-phosphate <=> ADP + D-Fructose 1,6-bisphosphate (R13203, EC 2.7.1.56). Catalysed by 1-phosphofructokinase: AFK25_07010.
- D-Fructose <=> D-Fructose 1-phosphate. Protein N(pi)-phospho-L-histidine + D-Fructose <=> Protein histidine + D-Fructose 1-phosphate (R03232, EC 2.7.1.202). Catalysed by fructose PTS system EIIBC or EIIC component: AFK25_07015.
- alpha-D-Glucose <=> beta-D-Glucose (R01602, EC 5.1.3.3). Catalysed by aldose 1-epimerase: AFK25_11450.
- beta-D-Glucose <=> beta-D-Glucose 6-phosphate. ATP + beta-D-Glucose <=> ADP + beta-D-Glucose 6-phosphate (R01600, EC 2.7.1.2). Catalysed by glucokinase: AFK25_10080.
- alpha-D-Glucose <=> Dextrin. Dextrin + H2O <=> D-Glucose + Dextrin (R01791, EC 3.2.1.10). Catalysed by oligo-1,6-glucosidase: AFK25_02920, AFK25_14150.
- alpha-D-Glucose 6-phosphate <=> alpha-D-Glucose. Protein N(pi)-phospho-L-histidine + D-Glucose <=> Protein histidine + alpha-D-Glucose 6-phosphate (R02738, EC 2.7.1.199). Catalysed by sugar PTS system EIIA component: AFK25_14245; glucose PTS system EIICBA or EIICB component: AFK25_04650.
- CMP <=> Cytidine. CMP + H2O <=> Cytidine + Orthophosphate (R00511, EC 3.1.3.5). Catalysed by 5'-nucleotidase / UDP-sugar diphosphatase: AFK25_13345.
- Cytidine <=> Uridine. Cytidine + H2O <=> Uridine + Ammonia (R01878, EC 3.5.4.5). Catalysed by cytidine deaminase: AFK25_03900, AFK25_14200.
- Cytidine <=> Cytosine. Cytidine + Orthophosphate <=> Cytosine + alpha-D-Ribose 1-phosphate (R02296, EC 2.4.2.2). Catalysed by pyrimidine-nucleoside phosphorylase: deoA.
- CMP <=> Cytidine. ATP + Cytidine <=> ADP + CMP (R00513, EC 2.7.1.48). Catalysed by uridine kinase: AFK25_10645.
- CMP <=> Cytidine. UTP + Cytidine <=> UDP + CMP (R00516). Catalysed by uridine kinase: AFK25_10645.
- CMP <=> Cytidine. GTP + Cytidine <=> GDP + CMP (R00517, EC 2.7.1.48). Catalysed by uridine kinase: AFK25_10645.
- CMP <=> Cytidine. dATP + Cytidine <=> dADP + CMP (R01548). Catalysed by uridine kinase: AFK25_10645.
- CMP <=> Cytidine. dGTP + Cytidine <=> dGDP + CMP (R02091). Catalysed by uridine kinase: AFK25_10645.
- CMP <=> Cytidine. dCTP + Cytidine <=> dCDP + CMP (R02371). Catalysed by uridine kinase: AFK25_10645.
- CMP <=> Cytidine. dUTP + Cytidine <=> dUDP + CMP (R02372). Catalysed by uridine kinase: AFK25_10645.
- CDP <=> CMP. ATP + CMP <=> ADP + CDP (R00512, EC 2.7.4.25). Catalysed by CMP/dCMP kinase: AFK25_09020.
- dUDP <=> dUMP. ATP + dUMP <=> ADP + dUDP (R02098, EC 2.7.4.9). Catalysed by dTMP kinase: AFK25_00180.
- dUMP <=> dCMP. dCMP + H2O <=> dUMP + Ammonia (R01663, EC 3.5.4.12). Catalysed by dCMP deaminase: AFK25_10445.
- L-Lysine <=> L-2-Aminoadipate 6-semialdehyde. L-Lysine + NAD+ + H2O <=> L-2-Aminoadipate 6-semialdehyde + NADH + Ammonia + H+ (R00446, EC 1.4.1.18). Catalysed by lysine 6-dehydrogenase: AFK25_08275.
- Glutaryl-CoA <=> Glutaconyl-1-CoA. Glutaryl-CoA + Acceptor <=> Glutaconyl-1-CoA + Reduced acceptor (R05579, EC 1.3.99.32). Catalysed by glutaryl-CoA dehydrogenase (non-decarboxylating): AFK25_08310.
- L-Serine <=> Dehydroalanine. L-Serine <=> Dehydroalanine + H2O (R00590, EC 4.3.1.17). Catalysed by L-serine dehydratase: AFK25_05485, AFK25_05490.
- L-Serine <=> 5,10-Methylenetetrahydromethanopterin. L-Serine + 5,6,7,8-Tetrahydromethanopterin <=> 5,10-Methylenetetrahydromethanopterin + Glycine + H2O (R09099, EC 2.1.2.1). Catalysed by glycine hydroxymethyltransferase: AFK25_13890.
- Uroporphyrinogen I <=> Coproporphyrinogen I. Uroporphyrinogen I <=> Coproporphyrinogen I + 4 CO2 (R04972, EC 4.1.1.37). Catalysed by uroporphyrinogen decarboxylase: AFK25_02875.
- Heme <=> Heme O. Heme + H2O + trans,trans-Farnesyl diphosphate <=> Heme O + Diphosphate (R07411, EC 2.5.1.141). Catalysed by heme o synthase: AFK25_05015.
- Heme O <=> Heme A. Heme O + H2O + 2 Acceptor <=> Heme A + 2 Reduced acceptor (R07412, EC 1.17.99.9). Catalysed by heme a synthase: AFK25_05010.
- Hydroxyproline <=> L-1-Pyrroline-3-hydroxy-5-carboxylate. Hydroxyproline + NAD+ <=> L-1-Pyrroline-3-hydroxy-5-carboxylate + NADH + H+ (R03291, EC 1.5.1.2). Catalysed by pyrroline-5-carboxylate reductase: AFK25_09665.
- Hydroxyproline <=> L-1-Pyrroline-3-hydroxy-5-carboxylate. Hydroxyproline + NADP+ <=> L-1-Pyrroline-3-hydroxy-5-carboxylate + NADPH + H+ (R03293, EC 1.5.1.2). Catalysed by pyrroline-5-carboxylate reductase: AFK25_09665.
- alpha-D-Ribose 1-phosphate <=> D-Ribose 5-phosphate (R01057, EC 5.4.2.2, 5.4.2.7). Catalysed by phosphoglucomutase: AFK25_02620; phosphopentomutase: AFK25_09435.
- UMP <=> Uridine. UMP + H2O <=> Uridine + Orthophosphate (R00963, EC 3.1.3.5). Catalysed by 5'-nucleotidase / UDP-sugar diphosphatase: AFK25_13345.
- UMP <=> Uracil. UMP + Diphosphate <=> Uracil + 5-Phospho-alpha-D-ribose 1-diphosphate (R00966, EC 2.4.2.9). Catalysed by uracil phosphoribosyltransferase: upp (AFK25_13885); pyrimidine operon attenuation protein / uracil phosphoribosyltransferase: AFK25_05330.
- UMP <=> Uridine. UTP + Uridine <=> UDP + UMP (R00967). Catalysed by uridine kinase: AFK25_10645.
- UMP <=> Uridine. GTP + Uridine <=> GDP + UMP (R00968, EC 2.7.1.48). Catalysed by uridine kinase: AFK25_10645.
- UMP <=> Uridine. ITP + Uridine <=> IDP + UMP (R00970). Catalysed by uridine kinase: AFK25_10645.
- UMP <=> Uridine. dGTP + Uridine <=> dGDP + UMP (R01880). Catalysed by uridine kinase: AFK25_10645.
- UMP <=> Uridine. dTTP + Uridine <=> dTDP + UMP (R02097). Catalysed by uridine kinase: AFK25_10645.
- UMP <=> Uridine. dCTP + Uridine <=> dCDP + UMP (R02327). Catalysed by uridine kinase: AFK25_10645.
- UMP <=> Uridine. dUTP + Uridine <=> dUDP + UMP (R02332). Catalysed by uridine kinase: AFK25_10645.
- Thiamin diphosphate <=> Thiamin monophosphate. Thiamin diphosphate + H2O <=> Thiamin monophosphate + Orthophosphate (R00615, EC 3.6.1.-). Catalysed by ribosome biogenesis GTPase / thiamine phosphate phosphatase: AFK25_05450.
- Thiamin diphosphate <=> Thiamin triphosphate. Thiamin diphosphate + ADP <=> Thiamin triphosphate + AMP (R11319, EC 2.7.4.3). Catalysed by adenylate kinase: AFK25_00710.
- Inositol 1-phosphate <=> myo-Inositol. Inositol 1-phosphate + H2O <=> myo-Inositol + Orthophosphate (R01185, EC 3.1.3.25). Catalysed by myo-inositol-1(or 4)-monophosphatase: AFK25_04940.
- Links Menaquinol and Menaquinone. 2 Menaquinol + Oxygen + n H+ <=> 2 Menaquinone + 2 H2O + n H+ (R09492, EC 7.1.1.5). Catalysed by cytochrome aa3-600 menaquinol oxidase subunit II: AFK25_01435; cytochrome aa3-600 menaquinol oxidase subunit I: AFK25_01440; cytochrome aa3-600 menaquinol oxidase subunit III: AFK25_01445; cytochrome aa3-600 menaquinol oxidase subunit IV: AFK25_01450.
- 2-Polyprenyl-6-methoxy-1,4-benzoquinone <=> 2-Polyprenyl-3-methyl-6-methoxy-1,4-benzoquinone. 2-Polyprenyl-6-methoxy-1,4-benzoquinone + S-Adenosyl-L-methionine <=> 2-Polyprenyl-3-methyl-6-methoxy-1,4-benzoquinone + S-Adenosyl-L-homocysteine (R08774). Catalysed by demethylmenaquinone methyltransferase / 2-methoxy-6-polyprenyl-1,4-benzoquinol methylase: AFK25_08940.
- Links Ubiquinol and Ubiquinone. 2 Ubiquinol + Oxygen + 4 H+ <=> 2 Ubiquinone + 2 H2O + 4 H+ (R11325, EC 7.1.1.7). Catalysed by cytochrome bd ubiquinol oxidase subunit I: AFK25_12205, AFK25_12250; cytochrome bd ubiquinol oxidase subunit II: AFK25_12210, AFK25_12255.
- L-Homocysteine <=> Hydrogen sulfide. L-Homocysteine + H2O <=> Hydrogen sulfide + Ammonia + 2-Oxobutanoate (R01283, EC 4.4.1.2). Catalysed by cystathionine gamma-lyase / homocysteine desulfhydrase: AFK25_10605.
- meso-2,6-Diaminoheptanedioate <=> UDP-N-acetylmuramoyl-L-alanyl-gamma-D-glutamyl-meso-2,6-diaminopimelate. ATP + UDP-N-acetylmuramoyl-L-alanyl-D-glutamate + meso-2,6-Diaminoheptanedioate <=> ADP + Orthophosphate + UDP-N-acetylmuramoyl-L-alanyl-gamma-D-glutamyl-meso-2,6-diaminopimelate (R02788, EC 6.3.2.13). Catalysed by UDP-N-acetylmuramoyl-L-alanyl-D-glutamate--2,6-diaminopimelate ligase: AFK25_05205.
- UDP-N-acetylmuramoyl-L-alanyl-gamma-D-glutamyl-meso-2,6-diaminopimelate <=> UDP-N-acetylmuramoyl-L-alanyl-D-glutamyl-6-carboxy-L-lysyl-D-alanyl-D-alanine. ATP + UDP-N-acetylmuramoyl-L-alanyl-gamma-D-glutamyl-meso-2,6-diaminopimelate + D-Alanyl-D-alanine <=> ADP + Orthophosphate + UDP-N-acetylmuramoyl-L-alanyl-D-glutamyl-6-carboxy-L-lysyl-D-alanyl-D-alanine (R04617, EC 6.3.2.10). Catalysed by UDP-N-acetylmuramoyl-tripeptide--D-alanyl-D-alanine ligase: AFK25_01075.
- UDP-N-acetylmuramoyl-L-alanyl-D-glutamyl-6-carboxy-L-lysyl-D-alanyl-D-alanine <=> Undecaprenyl-diphospho-N-acetylmuramoyl-L-alanyl-D-glutamyl-meso-2,6-diaminopimeloyl-D-alanyl-D-alanine. UDP-N-acetylmuramoyl-L-alanyl-D-glutamyl-6-carboxy-L-lysyl-D-alanyl-D-alanine + di-trans,poly-cis-Undecaprenyl phosphate <=> UMP + Undecaprenyl-diphospho-N-acetylmuramoyl-L-alanyl-D-glutamyl-meso-2,6-diaminopimeloyl-D-alanyl-D-alanine (R05630, EC 2.7.8.13). Catalysed by phospho-N-acetylmuramoyl-pentapeptide-transferase: AFK25_05210.
- Undecaprenyl-diphospho-N-acetylmuramoyl-L-alanyl-D-glutamyl-meso-2,6-diaminopimeloyl-D-alanyl-D-alanine <=> Undecaprenyl-diphospho-N-acetylmuramoyl-(N-acetylglucosamine)-L-alanyl-D-glutamyl-meso-2,6-diaminopimeloyl-D-alanyl-D-alanine. Undecaprenyl-diphospho-N-acetylmuramoyl-L-alanyl-D-glutamyl-meso-2,6-diaminopimeloyl-D-alanyl-D-alanine + UDP-N-acetyl-alpha-D-glucosamine <=> Undecaprenyl-diphospho-N-acetylmuramoyl-(N-acetylglucosamine)-L-alanyl-D-glutamyl-meso-2,6-diaminopimeloyl-D-alanyl-D-alanine + UDP (R05032, EC 2.4.1.227). Catalysed by UDP-N-acetylglucosamine--N-acetylmuramyl-(pentapeptide) pyrophosphoryl-undecaprenol N-acetylglucosamine transferase: AFK25_05225.
- Sucrose <=> D-Glucose + D-Fructose. Sucrose + H2O <=> D-Fructose + D-Glucose (R00801, EC 3.2.1.10, 3.2.1.20, 3.2.1.26). Catalysed by oligo-1,6-glucosidase: AFK25_02920, AFK25_14150; alpha-glucosidase: AFK25_02665, AFK25_03205; beta-fructofuranosidase: AFK25_08450, AFK25_14225.
- alpha,alpha'-Trehalose 6-phosphate <=> D-Glucose. H2O + alpha,alpha'-Trehalose 6-phosphate <=> D-Glucose + D-Glucose 6-phosphate (R00837, EC 3.2.1.93). Catalysed by trehalose-6-phosphate hydrolase: AFK25_07235.
- D-Glucuronolactone <=> D-Glucarate. D-Glucuronolactone + NAD+ + 2 H2O <=> D-Glucarate + NADH + H+ (R02957, EC 1.2.1.3). Catalysed by aldehyde dehydrogenase (NAD+): AFK25_01430.
- O-Succinyl-L-homoserine <=> 2-Oxobutanoate. O-Succinyl-L-homoserine + H2O <=> 2-Oxobutanoate + Succinate + Ammonia (R00999, EC 2.5.1.48). Catalysed by cystathionine gamma-synthase: AFK25_03760.
- O-Succinyl-L-homoserine <=> L-Homocysteine. O-Succinyl-L-homoserine + Hydrogen sulfide <=> L-Homocysteine + Succinate (R01288, EC 2.5.1.48). Catalysed by cystathionine gamma-synthase: AFK25_03760.
- Indole-3-acetaldehyde <=> Indole-3-acetate. Indole-3-acetaldehyde + NAD+ + H2O <=> Indole-3-acetate + NADH + H+ (R02678, EC 1.2.1.3). Catalysed by aldehyde dehydrogenase (NAD+): AFK25_01430.
- Formylanthranilate <=> Anthranilate. Formylanthranilate + H2O <=> Formate + Anthranilate (R00988, EC 3.5.1.9). Catalysed by arylformamidase: AFK25_09690.
- 3-Hydroxyanthranilate <=> Cinnavalininate. 2 3-Hydroxyanthranilate + 4 Oxygen <=> Cinnavalininate + 2 Superoxide + 2 Hydrogen peroxide + 2 H+ (R02670, EC 1.11.1.21). Catalysed by catalase-peroxidase: AFK25_08500.
- Nicotinate D-ribonucleotide <=> Nicotinate. Nicotinate D-ribonucleotide + Diphosphate + ADP + Orthophosphate <=> Nicotinate + 5-Phospho-alpha-D-ribose 1-diphosphate + ATP + H2O + H+ (R01724, EC 6.3.4.21). Catalysed by nicotinate phosphoribosyltransferase: AFK25_11915.
- Nicotinate D-ribonucleotide <=> Nicotinate D-ribonucleoside. Nicotinate D-ribonucleotide + H2O <=> Nicotinate D-ribonucleoside + Orthophosphate (R03346, EC 3.1.3.5). Catalysed by 5'-nucleotidase / UDP-sugar diphosphatase: AFK25_13345.
- Nicotinate D-ribonucleoside <=> Nicotinate. Nicotinate D-ribonucleoside + Orthophosphate <=> Nicotinate + alpha-D-Ribose 1-phosphate + H+ (R02295, EC 2.4.2.1). Catalysed by purine-nucleoside phosphorylase: AFK25_09430; purine-nucleoside phosphorylase: AFK25_07600.
- NAD+ <=> NADP+. ATP + NAD+ <=> ADP + NADP+ (R00104, EC 2.7.1.23). Catalysed by NAD+ kinase: ppnK (AFK25_03550), ppnK (AFK25_11755).
- dGDP <=> dGTP. dGTP + Pyruvate <=> dGDP + Phosphoenolpyruvate (R01858, EC 2.7.1.40). Catalysed by pyruvate kinase: AFK25_11635.
- dGDP <=> dGMP. ATP + dGMP <=> ADP + dGDP (R02090, EC 2.7.4.8). Catalysed by guanylate kinase: AFK25_05400.
- dCDP <=> dCMP. ATP + dCMP <=> ADP + dCDP (R01665, EC 2.7.4.25). Catalysed by CMP/dCMP kinase: AFK25_09020.
- 4-Methyl-2-oxopentanoate <=> L-Leucine. L-Leucine + H2O + NAD+ <=> 4-Methyl-2-oxopentanoate + Ammonia + NADH + H+ (R01088, EC 1.4.1.9). Catalysed by leucine dehydrogenase: AFK25_09770.
- Links Enzyme N6-(lipoyl)lysine + 4-Methyl-2-oxopentanoate and [Dihydrolipoyllysine-residue (2-methylpropanoyl)transferase] S-(3-methylbutanoyl)dihydrolipoyllysine. 4-Methyl-2-oxopentanoate + Enzyme N6-(lipoyl)lysine <=> [Dihydrolipoyllysine-residue (2-methylpropanoyl)transferase] S-(3-methylbutanoyl)dihydrolipoyllysine + CO2 (R01702, EC 1.2.4.4). Catalysed by 2-oxoisovalerate dehydrogenase E1 component subunit alpha: AFK25_09755; 2-oxoisovalerate dehydrogenase E1 component subunit beta: AFK25_09750.
- L-Alanine <=> Pyruvate. L-Alanine + NAD+ + H2O <=> Pyruvate + Ammonia + NADH + H+ (R00396, EC 1.4.1.1). Catalysed by alanine dehydrogenase: AFK25_14255.
- L-Alanine <=> D-Alanine (R00401, EC 5.1.1.1). Catalysed by alanine racemase: AFK25_01095.
- N(omega)-Hydroxyarginine <=> Nitric oxide. 2 N(omega)-Hydroxyarginine + Reduced flavodoxin + 2 Oxygen <=> 2 L-Citrulline + 2 Nitric oxide + Oxidized flavodoxin + 2 H2O (R11713, EC 1.14.14.47). Catalysed by nitric-oxide synthase, bacterial: AFK25_01650.
- L-Arginine <=> N(omega)-Hydroxyarginine. 2 L-Arginine + 2 Reduced flavodoxin + 2 Oxygen <=> 2 N(omega)-Hydroxyarginine + 2 Oxidized flavodoxin + 2 H2O (R11712, EC 1.14.14.47). Catalysed by nitric-oxide synthase, bacterial: AFK25_01650.
- L-Citrulline <=> L-Arginine. 2 L-Arginine + 3 Reduced flavodoxin + 4 Oxygen <=> 2 L-Citrulline + 2 Nitric oxide + 3 Oxidized flavodoxin + 4 H2O (R11711, EC 1.14.14.47). Catalysed by nitric-oxide synthase, bacterial: AFK25_01650.
- Indole <=> L-Tryptophan. L-Serine + Indole <=> L-Tryptophan + H2O (R00674, EC 4.2.1.20). Catalysed by tryptophan synthase alpha chain: AFK25_08880; tryptophan synthase beta chain: AFK25_08080, AFK25_08885.
- D-Gluconic acid <=> 6-Phospho-D-gluconate. ATP + D-Gluconic acid <=> ADP + 6-Phospho-D-gluconate (R01737, EC 2.7.1.12). Catalysed by gluconokinase: AFK25_13665.
- O-Phospho-L-serine <=> L-Cysteine. O-Phospho-L-serine + Hydrogen sulfide <=> L-Cysteine + Orthophosphate (R07274, EC 2.5.1.47). Catalysed by cysteine synthase: AFK25_00390, AFK25_06685.
- Thiamine <=> 5-(2-Hydroxyethyl)-4-methylthiazole + 4-Amino-5-hydroxymethyl-2-methylpyrimidine. Thiamine + H2O <=> 4-Amino-5-hydroxymethyl-2-methylpyrimidine + 5-(2-Hydroxyethyl)-4-methylthiazole + H+ (R02133, EC 3.5.99.2). Catalysed by thiaminase (transcriptional activator TenA): AFK25_02680.
- 4-Amino-5-aminomethyl-2-methylpyrimidine <=> 4-Amino-5-hydroxymethyl-2-methylpyrimidine. 4-Amino-5-aminomethyl-2-methylpyrimidine + H2O <=> 4-Amino-5-hydroxymethyl-2-methylpyrimidine + Ammonia (R09993, EC 3.5.99.2). Catalysed by thiaminase (transcriptional activator TenA): AFK25_02680.
- Thymine <=> Thymidine. Thymidine + Orthophosphate <=> Thymine + 2-Deoxy-D-ribose 1-phosphate (R01570, EC 2.4.2.2). Catalysed by pyrimidine-nucleoside phosphorylase: deoA.
- Thymidine <=> dTMP. ATP + Thymidine <=> ADP + dTMP (R01567, EC 2.7.1.21). Catalysed by thymidine kinase: AFK25_13940.
- Thymidine <=> dTMP. dTMP + H2O <=> Thymidine + Orthophosphate (R01569, EC 3.1.3.5). Catalysed by 5'-nucleotidase / UDP-sugar diphosphatase: AFK25_13345.
- 7,8-Diaminononanoate <=> 8-Amino-7-(carboxyamino)nonanoate. 7,8-Diaminononanoate + CO2 <=> 8-Amino-7-(carboxyamino)nonanoate (R12933, EC 6.3.3.3). Catalysed by dethiobiotin synthetase: AFK25_09055.
- 3-Hydroxypimeloyl-CoA <=> 3-Oxopimeloyl-CoA. 3-Hydroxypimeloyl-CoA + NAD+ <=> 3-Oxopimeloyl-CoA + NADH + H+ (R05305, EC 1.1.1.35). Catalysed by 3-hydroxyacyl-CoA dehydrogenase: AFK25_12810.
- 3-Oxopimeloyl-CoA <=> Glutaryl-CoA. 3-Oxopimeloyl-CoA + CoA <=> Glutaryl-CoA + Acetyl-CoA (R05586, EC 2.3.1.16). Catalysed by acetyl-CoA acyltransferase: AFK25_06835, AFK25_12805.
- Biotin <=> Biotinyl-5'-AMP. ATP + Biotin <=> Diphosphate + Biotinyl-5'-AMP (R01074, EC 6.3.4.15). Catalysed by BirA family transcriptional regulator, biotin operon repressor / biotin---[acetyl-CoA-carboxylase] ligase: AFK25_08785.
- Biotinyl-5'-AMP <=> Holo-[carboxylase]. Biotinyl-5'-AMP + Apo-[carboxylase] <=> AMP + Holo-[carboxylase] (R05145, EC 6.3.4.15). Catalysed by BirA family transcriptional regulator, biotin operon repressor / biotin---[acetyl-CoA-carboxylase] ligase: AFK25_08785.
- HCO3- <=> CO2. HCO3- + H+ <=> CO2 + H2O (R10092, EC 4.2.1.1). Catalysed by carbonic anhydrase: AFK25_12080.
- Starch <=> Dextrin. Starch <=> Dextrin + Maltose (R02112, EC 3.2.1.133). Catalysed by cyclomaltodextrinase / maltogenic alpha-amylase / neopullulanase: AFK25_03180.
- Cyclomaltodextrin <=> Maltodextrin. Cyclomaltodextrin + H2O <=> Maltodextrin (R03122, EC 3.2.1.54). Catalysed by cyclomaltodextrinase / maltogenic alpha-amylase / neopullulanase: AFK25_03180.
- Maltodextrin <=> Maltose. Maltodextrin + H2O <=> Maltose (R11262, EC 3.2.1.133). Catalysed by cyclomaltodextrinase / maltogenic alpha-amylase / neopullulanase: AFK25_03180.

This pathway is Metabolic pathways - Anoxybacillus gonensis.
KEGG pathway agn01100
